blankName (saracardoso/Metabolic_Models): Carnitine shuttle (endoplasmic reticular)
Organism: Homo sapiens
131 reactions and 7 genes.

1. MAR02780, EC 2.3.1.7
   CoA + O-acetylcarnitine <-> acetyl-CoA + L-carnitine  (endoplasmic reticulum)
   Genes: CRAT
   Evidence: PMID 14598172, 2351134, 6361812, 8132483

2. MAR02778
   L-carnitine [cytosol] + O-acetylcarnitine [endoplasmic reticulum] <-> L-carnitine [endoplasmic reticulum] + O-acetylcarnitine [cytosol]
   Genes: SLC22A5
   Evidence: PMID 14598172, 18406340, 6361812, 8132483, 1735445, 1988962, 2351134, 2355017, 7892212

3. MAR02783
   L-carnitine [cytosol] + malonyl-carnitin [endoplasmic reticulum] <-> L-carnitine [endoplasmic reticulum] + malonyl-carnitin [cytosol]
   Genes: SLC25A20 or SLC25A29
   Evidence: PMID 14598172, 18406340, 6361812, 8132483, 1735445, 1988962, 2351134, 2355017, 7892212

4. MAR02785, EC 2.3.1.7
   CoA + malonyl-carnitin <-> L-carnitine + malonyl-CoA  (endoplasmic reticulum)
   Genes: CRAT
   Evidence: PMID 1735445, 1988962, 2355017, 6361812, 7892212

5. MAR02787
   dodecanoylcarnitine [endoplasmic reticulum] + L-carnitine [cytosol] <-> dodecanoylcarnitine [cytosol] + L-carnitine [endoplasmic reticulum]
   Genes: SLC22A5

6. MAR02788, EC 2.3.1.7
   CoA + dodecanoylcarnitine <-> lauroyl-CoA + L-carnitine  (endoplasmic reticulum)
   Genes: CRAT

7. MAR02789
   L-carnitine [cytosol] + tridecanoylcarnitine [endoplasmic reticulum] <-> L-carnitine [endoplasmic reticulum] + tridecanoylcarnitine [cytosol]
   Genes: SLC22A5

8. MAR02790, EC 2.3.1.7
   CoA + tridecanoylcarnitine <-> L-carnitine + tridecanoyl-CoA  (endoplasmic reticulum)
   Genes: CRAT

9. MAR02791
   L-carnitine [cytosol] + tetradecanoylcarnitine [endoplasmic reticulum] <-> L-carnitine [endoplasmic reticulum] + tetradecanoylcarnitine [cytosol]
   Genes: SLC22A5

10. MAR02792, EC 2.3.1.7
   CoA + tetradecanoylcarnitine <-> L-carnitine + myristoyl-CoA  (endoplasmic reticulum)
   Genes: CRAT

11. MAR02793
   L-carnitine [cytosol] + tetradecenoylcarnitine(5) [endoplasmic reticulum] <-> L-carnitine [endoplasmic reticulum] + tetradecenoylcarnitine(5) [cytosol]
   Genes: SLC22A5

12. MAR02794, EC 2.3.1.7
   (9E)-tetradecenoyl-CoA + L-carnitine <-> CoA + tetradecenoylcarnitine(5)  (endoplasmic reticulum)
   Genes: CRAT

13. MAR02795
   L-carnitine [cytosol] + tetradecenoylcarnitine(7) [endoplasmic reticulum] <-> L-carnitine [endoplasmic reticulum] + tetradecenoylcarnitine(7) [cytosol]
   Genes: SLC22A5

14. MAR02796, EC 2.3.1.7
   (7Z)-tetradecenoyl-CoA + L-carnitine <-> CoA + tetradecenoylcarnitine(7)  (endoplasmic reticulum)
   Genes: CRAT

15. MAR02797
   L-carnitine [cytosol] + tetradecenoylcarnitine(9) [endoplasmic reticulum] <-> L-carnitine [endoplasmic reticulum] + tetradecenoylcarnitine(9) [cytosol]
   Genes: SLC22A5

16. MAR02798, EC 2.3.1.7
   5-tetradecenoyl-CoA + L-carnitine <-> CoA + tetradecenoylcarnitine(9)  (endoplasmic reticulum)
   Genes: CRAT

17. MAR02799
   L-carnitine [cytosol] + pentadecanoylcarnitine [endoplasmic reticulum] <-> L-carnitine [endoplasmic reticulum] + pentadecanoylcarnitine [cytosol]
   Genes: SLC22A5

18. MAR02800, EC 2.3.1.7
   CoA + pentadecanoylcarnitine <-> L-carnitine + pentadecanoyl-CoA  (endoplasmic reticulum)
   Genes: CRAT

19. MAR02801
   L-carnitine [cytosol] + L-palmitoylcarnitine [endoplasmic reticulum] <-> L-carnitine [endoplasmic reticulum] + L-palmitoylcarnitine [cytosol]
   Genes: SLC22A5
   Evidence: PMID 14598172, 18406340, 6361812, 8132483, 1735445, 1988962, 2351134, 2355017, 7892212, 9399886

20. MAR02803, EC 2.3.1.7
   CoA + L-palmitoylcarnitine <-> L-carnitine + palmitoyl-CoA  (endoplasmic reticulum)
   Genes: CRAT
   Evidence: PMID 1735445, 1988962, 2355017, 6361812, 7892212, 7711730

21. MAR02805
   hexadecenoylcarnitine(9) [endoplasmic reticulum] + L-carnitine [cytosol] <-> hexadecenoylcarnitine(9) [cytosol] + L-carnitine [endoplasmic reticulum]
   Genes: SLC22A5

22. MAR02806, EC 2.3.1.7
   7-hexadecenoyl-CoA + L-carnitine <-> CoA + hexadecenoylcarnitine(9)  (endoplasmic reticulum)
   Genes: CRAT

23. MAR02807
   L-carnitine [cytosol] + palmitoleoyl-carnitine [endoplasmic reticulum] <-> L-carnitine [endoplasmic reticulum] + palmitoleoyl-carnitine [cytosol]
   Genes: SLC22A5
   Evidence: PMID 14598172, 18406340, 6361812, 8132483, 1735445, 1988962, 2351134, 2355017, 7892212

24. MAR02809, EC 2.3.1.7
   CoA + palmitoleoyl-carnitine <-> L-carnitine + palmitoleoyl-CoA  (endoplasmic reticulum)
   Genes: CRAT
   Evidence: PMID 1735445, 1988962, 2355017, 6361812, 7892212

25. MAR02811
   heptadecanoylcarnitine [endoplasmic reticulum] + L-carnitine [cytosol] <-> heptadecanoylcarnitine [cytosol] + L-carnitine [endoplasmic reticulum]
   Genes: SLC22A5

26. MAR02812, EC 2.3.1.7
   CoA + heptadecanoylcarnitine <-> heptadecanoyl-CoA + L-carnitine  (endoplasmic reticulum)
   Genes: CRAT

27. MAR02813
   heptadecenoylcarnitine(7) [endoplasmic reticulum] + L-carnitine [cytosol] <-> heptadecenoylcarnitine(7) [cytosol] + L-carnitine [endoplasmic reticulum]
   Genes: SLC22A5

28. MAR02814, EC 2.3.1.7
   (10Z)-heptadecenoyl-CoA + L-carnitine <-> CoA + heptadecenoylcarnitine(7)  (endoplasmic reticulum)
   Genes: CRAT

29. MAR02815
   heptadecenoylcarnitine(8) [endoplasmic reticulum] + L-carnitine [cytosol] <-> heptadecenoylcarnitine(8) [cytosol] + L-carnitine [endoplasmic reticulum]
   Genes: SLC22A5

30. MAR02816, EC 2.3.1.7
   9-heptadecenoyl-CoA + L-carnitine <-> CoA + heptadecenoylcarnitine(8)  (endoplasmic reticulum)
   Genes: CRAT

31. MAR02817
   L-carnitine [cytosol] + stearoylcarnitine [endoplasmic reticulum] <-> L-carnitine [endoplasmic reticulum] + stearoylcarnitine [cytosol]
   Genes: SLC22A5

32. MAR02819, EC 2.3.1.7
   CoA + stearoylcarnitine <-> L-carnitine + stearoyl-CoA  (endoplasmic reticulum)
   Genes: CRAT

33. MAR02821
   L-carnitine [cytosol] + octadecenoylcarnitine(5) [endoplasmic reticulum] <-> L-carnitine [endoplasmic reticulum] + octadecenoylcarnitine(5) [cytosol]
   Genes: SLC22A5

34. MAR02822, EC 2.3.1.7
   (13Z)-octadecenoyl-CoA + L-carnitine <-> CoA + octadecenoylcarnitine(5)  (endoplasmic reticulum)
   Genes: CRAT

35. MAR02823
   L-carnitine [cytosol] + octadecenoylcarnitine(7) [endoplasmic reticulum] <-> L-carnitine [endoplasmic reticulum] + octadecenoylcarnitine(7) [cytosol]
   Genes: SLC22A5

36. MAR02824, EC 2.3.1.7
   CoA + octadecenoylcarnitine(7) <-> cis-vaccenoyl-CoA + L-carnitine  (endoplasmic reticulum)
   Genes: CRAT

37. MAR02825
   L-carnitine [endoplasmic reticulum] + L-oleoylcarnitine [cytosol] -> L-carnitine [cytosol] + L-oleoylcarnitine [endoplasmic reticulum]
   Genes: SLC22A5
   Evidence: PMID 14598172, 18406340, 6361812, 8132483, 1735445, 1988962, 2351134, 2355017, 7892212

38. MAR02831
   L-carnitine [cytosol] + octadecenoylcarnitine(11) [endoplasmic reticulum] <-> L-carnitine [endoplasmic reticulum] + octadecenoylcarnitine(11) [cytosol]
   Genes: SLC22A5

39. MAR02827, EC 2.3.1.7
   CoA + L-oleoylcarnitine <-> L-carnitine + oleoyl-CoA  (endoplasmic reticulum)
   Genes: CRAT
   Evidence: PMID 1735445, 1988962, 2355017, 6361812, 7892212

40. MAR02829
   (9E)-octadecenoylcarnitine [cytosol] + L-carnitine [endoplasmic reticulum] -> (9E)-octadecenoylcarnitine [endoplasmic reticulum] + L-carnitine [cytosol]
   Genes: SLC22A5

41. MAR02830, EC 2.3.1.7
   (9E)-octadecenoylcarnitine + CoA -> (9E)-octadecenoyl-CoA + L-carnitine  (endoplasmic reticulum)
   Genes: CRAT

42. MAR02832, EC 2.3.1.7
   (7Z)-octadecenoyl-CoA + L-carnitine <-> CoA + octadecenoylcarnitine(11)  (endoplasmic reticulum)
   Genes: CRAT

43. MAR02833
   (6Z,9Z)-octadecadienoylcarnitine [cytosol] + L-carnitine [endoplasmic reticulum] -> (6Z,9Z)-octadecadienoylcarnitine [endoplasmic reticulum] + L-carnitine [cytosol]
   Genes: SLC22A5

44. MAR02834, EC 2.3.1.7
   (6Z,9Z)-octadecadienoylcarnitine + CoA -> (6Z,9Z)-octadecadienoyl-CoA + L-carnitine  (endoplasmic reticulum)
   Genes: CRAT

45. MAR02835
   L-carnitine [cytosol] + nonadecanoylcarnitine [endoplasmic reticulum] <-> L-carnitine [endoplasmic reticulum] + nonadecanoylcarnitine [cytosol]
   Genes: SLC22A5

46. MAR02836, EC 2.3.1.7
   CoA + nonadecanoylcarnitine <-> L-carnitine + nonadecanoyl-CoA  (endoplasmic reticulum)
   Genes: CRAT

47. MAR02837
   eicosanoylcarnitine [endoplasmic reticulum] + L-carnitine [cytosol] <-> eicosanoylcarnitine [cytosol] + L-carnitine [endoplasmic reticulum]
   Genes: SLC22A5

48. MAR02838, EC 2.3.1.7
   CoA + eicosanoylcarnitine <-> eicosanoyl-CoA + L-carnitine  (endoplasmic reticulum)
   Genes: CRAT

49. MAR02839
   eicosenoylcarnitine(9) [endoplasmic reticulum] + L-carnitine [cytosol] <-> eicosenoylcarnitine(9) [cytosol] + L-carnitine [endoplasmic reticulum]
   Genes: SLC22A5

50. MAR02840, EC 2.3.1.7
   (11Z)-eicosenoyl-CoA + L-carnitine <-> CoA + eicosenoylcarnitine(9)  (endoplasmic reticulum)
   Genes: CRAT

51. MAR02841
   eicosenoylcarnitine(11) [endoplasmic reticulum] + L-carnitine [cytosol] <-> eicosenoylcarnitine(11) [cytosol] + L-carnitine [endoplasmic reticulum]
   Genes: SLC22A5

52. MAR02842, EC 2.3.1.7
   9-eicosenoyl-CoA + L-carnitine <-> CoA + eicosenoylcarnitine(11)  (endoplasmic reticulum)
   Genes: CRAT

53. MAR02843
   eicosenoylcarnitine(7) [endoplasmic reticulum] + L-carnitine [cytosol] <-> eicosenoylcarnitine(7) [cytosol] + L-carnitine [endoplasmic reticulum]
   Genes: SLC22A5

54. MAR02844, EC 2.3.1.7
   (13Z)-eicosenoyl-CoA + L-carnitine <-> CoA + eicosenoylcarnitine(7)  (endoplasmic reticulum)
   Genes: CRAT

55. MAR02845
   (8Z,11Z)-eicosadienoylcarnitine [cytosol] + L-carnitine [endoplasmic reticulum] <-> (8Z,11Z)-eicosadienoylcarnitine [endoplasmic reticulum] + L-carnitine [cytosol]
   Genes: SLC22A5

56. MAR02846, EC 2.3.1.7
   (8Z,11Z)-eicosadienoyl-CoA + L-carnitine <-> (8Z,11Z)-eicosadienoylcarnitine + CoA  (endoplasmic reticulum)
   Genes: CRAT

57. MAR02847
   (5Z,8Z,11Z)-eicosatrienoylcarnitine [cytosol] + L-carnitine [endoplasmic reticulum] <-> (5Z,8Z,11Z)-eicosatrienoylcarnitine [endoplasmic reticulum] + L-carnitine [cytosol]
   Genes: SLC22A5

58. MAR02848, EC 2.3.1.7
   (5Z,8Z,11Z)-eicosatrienoyl-CoA + L-carnitine <-> (5Z,8Z,11Z)-eicosatrienoylcarnitine + CoA  (endoplasmic reticulum)
   Genes: CRAT

59. MAR02849
   heneicosanoylcarnitine [endoplasmic reticulum] + L-carnitine [cytosol] <-> heneicosanoylcarnitine [cytosol] + L-carnitine [endoplasmic reticulum]
   Genes: SLC22A5

60. MAR02850, EC 2.3.1.7
   CoA + heneicosanoylcarnitine <-> heneicosanoyl-CoA + L-carnitine  (endoplasmic reticulum)
   Genes: CRAT

61. MAR02851
   docosanoylcarnitine [endoplasmic reticulum] + L-carnitine [cytosol] <-> docosanoylcarnitine [cytosol] + L-carnitine [endoplasmic reticulum]
   Genes: SLC22A5

62. MAR02852, EC 2.3.1.7
   CoA + docosanoylcarnitine <-> docosanoyl-CoA + L-carnitine  (endoplasmic reticulum)
   Genes: CRAT

63. MAR02853
   docosenoylcarnitine [endoplasmic reticulum] + L-carnitine [cytosol] <-> docosenoylcarnitine [cytosol] + L-carnitine [endoplasmic reticulum]
   Genes: SLC22A5

64. MAR02854, EC 2.3.1.7
   (13Z)-docosenoyl-CoA + L-carnitine <-> CoA + docosenoylcarnitine  (endoplasmic reticulum)
   Genes: CRAT

65. MAR02855
   docosenoylcarnitine(11) [endoplasmic reticulum] + L-carnitine [cytosol] <-> docosenoylcarnitine(11) [cytosol] + L-carnitine [endoplasmic reticulum]
   Genes: SLC22A5

66. MAR02856, EC 2.3.1.7
   (11Z)-docosenoyl-CoA + L-carnitine <-> CoA + docosenoylcarnitine(11)  (endoplasmic reticulum)
   Genes: CRAT

67. MAR02857
   L-carnitine [cytosol] + octadecatrienoylcarnitine [endoplasmic reticulum] <-> L-carnitine [endoplasmic reticulum] + octadecatrienoylcarnitine [cytosol]
   Genes: SLC22A5

68. MAR02859, EC 2.3.1.7
   CoA + octadecatrienoylcarnitine <-> L-carnitine + linolenoyl-CoA  (endoplasmic reticulum)
   Genes: CRAT

69. MAR02861
   (6Z,9Z,12Z,15Z)-octadecatetraenoylcarnitine [cytosol] + L-carnitine [endoplasmic reticulum] <-> (6Z,9Z,12Z,15Z)-octadecatetraenoylcarnitine [endoplasmic reticulum] + L-carnitine [cytosol]
   Genes: SLC22A5

70. MAR02862, EC 2.3.1.7
   (6Z,9Z,12Z,15Z)-octadecatetraenoyl-CoA + L-carnitine <-> (6Z,9Z,12Z,15Z)-octadecatetraenoylcarnitine + CoA  (endoplasmic reticulum)
   Genes: CRAT

71. MAR02863
   (8Z,11Z,14Z,17Z)-eicosatetraenoylcarnitine [cytosol] + L-carnitine [endoplasmic reticulum] <-> (8Z,11Z,14Z,17Z)-eicosatetraenoylcarnitine [endoplasmic reticulum] + L-carnitine [cytosol]
   Genes: SLC22A5

72. MAR02864, EC 2.3.1.7
   (8Z,11Z,14Z,17Z)-eicosatetraenoyl-CoA + L-carnitine <-> (8Z,11Z,14Z,17Z)-eicosatetraenoylcarnitine + CoA  (endoplasmic reticulum)
   Genes: CRAT

73. MAR02865
   (5Z,8Z,11Z,14Z,17Z)-eicosapentaenoylcarnitine [cytosol] + L-carnitine [endoplasmic reticulum] <-> (5Z,8Z,11Z,14Z,17Z)-eicosapentaenoylcarnitine [endoplasmic reticulum] + L-carnitine [cytosol]
   Genes: SLC22A5

74. MAR02866, EC 2.3.1.7
   (5Z,8Z,11Z,14Z,17Z)-eicosapentaenoyl-CoA + L-carnitine <-> (5Z,8Z,11Z,14Z,17Z)-eicosapentaenoylcarnitine + CoA  (endoplasmic reticulum)
   Genes: CRAT

75. MAR02867
   (7Z,10Z,13Z,16Z,19Z)-docosapentaenoylcarnitine [cytosol] + L-carnitine [endoplasmic reticulum] <-> (7Z,10Z,13Z,16Z,19Z)-docosapentaenoylcarnitine [endoplasmic reticulum] + L-carnitine [cytosol]
   Genes: SLC22A5

76. MAR02868, EC 2.3.1.7
   (7Z,10Z,13Z,16Z,19Z)-docosapentaenoyl-CoA + L-carnitine <-> (7Z,10Z,13Z,16Z,19Z)-docosapentaenoylcarnitine + CoA  (endoplasmic reticulum)
   Genes: CRAT

77. MAR02869
   docosahexaenoylcarnitine [endoplasmic reticulum] + L-carnitine [cytosol] <-> docosahexaenoylcarnitine [cytosol] + L-carnitine [endoplasmic reticulum]
   Genes: SLC22A5

78. MAR02870, EC 2.3.1.7
   (4Z,7Z,10Z,13Z,16Z,19Z)-docosahexaenoyl-CoA + L-carnitine <-> CoA + docosahexaenoylcarnitine  (endoplasmic reticulum)
   Genes: CRAT

79. MAR02871
   (11Z,14Z,17Z)-eicosatrienoylcarnitine [cytosol] + L-carnitine [endoplasmic reticulum] <-> (11Z,14Z,17Z)-eicosatrienoylcarnitine [endoplasmic reticulum] + L-carnitine [cytosol]
   Genes: SLC22A5

80. MAR02872, EC 2.3.1.7
   (11Z,14Z,17Z)-eicosatrienoyl-CoA + L-carnitine <-> (11Z,14Z,17Z)-eicosatrienoylcarnitine + CoA  (endoplasmic reticulum)
   Genes: CRAT

81. MAR02873
   13,16,19-docosatrienoylcarnitine [cytosol] + L-carnitine [endoplasmic reticulum] <-> 13,16,19-docosatrienoylcarnitine [endoplasmic reticulum] + L-carnitine [cytosol]
   Genes: SLC22A5

82. MAR02874, EC 2.3.1.7
   13,16,19-docosatrienoyl-CoA + L-carnitine <-> 13,16,19-docosatrienoylcarnitine + CoA  (endoplasmic reticulum)
   Genes: CRAT

83. MAR02875
   10,13,16,19-docosatetraenoylcarnitine [cytosol] + L-carnitine [endoplasmic reticulum] <-> 10,13,16,19-docosatetraenoylcarnitine [endoplasmic reticulum] + L-carnitine [cytosol]
   Genes: SLC22A5

84. MAR02876, EC 2.3.1.7
   10,13,16,19-docosatetraenoyl-CoA + L-carnitine <-> 10,13,16,19-docosatetraenoylcarnitine + CoA  (endoplasmic reticulum)
   Genes: CRAT

85. MAR02878
   12,15,18,21-tetracosatetraenoylcarnitine [cytosol] + L-carnitine [endoplasmic reticulum] <-> 12,15,18,21-tetracosatetraenoylcarnitine [endoplasmic reticulum] + L-carnitine [cytosol]
   Genes: SLC22A5

86. MAR02879, EC 2.3.1.7
   12,15,18,21-tetracosatetraenoyl-CoA + L-carnitine <-> 12,15,18,21-tetracosatetraenoylcarnitine + CoA  (endoplasmic reticulum)
   Genes: CRAT

87. MAR02880
   L-carnitine [cytosol] + linoleic-carnitine [endoplasmic reticulum] <-> L-carnitine [endoplasmic reticulum] + linoleic-carnitine [cytosol]
   Genes: SLC22A5

88. MAR02882, EC 2.3.1.7
   CoA + linoleic-carnitine <-> L-carnitine + linoleoyl-CoA  (endoplasmic reticulum)
   Genes: CRAT

89. MAR02884
   gamma-linolenoylcarnitine [endoplasmic reticulum] + L-carnitine [cytosol] <-> gamma-linolenoylcarnitine [cytosol] + L-carnitine [endoplasmic reticulum]
   Genes: SLC22A5

90. MAR02886, EC 2.3.1.7
   CoA + gamma-linolenoylcarnitine <-> gamma-linolenoyl-CoA + L-carnitine  (endoplasmic reticulum)
   Genes: CRAT

91. MAR02888
   eicosatrienoylcarnitine [endoplasmic reticulum] + L-carnitine [cytosol] <-> eicosatrienoylcarnitine [cytosol] + L-carnitine [endoplasmic reticulum]
   Genes: SLC22A5

92. MAR02890, EC 2.3.1.7
   CoA + eicosatrienoylcarnitine <-> dihomo-gamma-linolenoyl-CoA + L-carnitine  (endoplasmic reticulum)
   Genes: CRAT

93. MAR02892
   arachidonyl-carnitine [endoplasmic reticulum] + L-carnitine [cytosol] <-> arachidonyl-carnitine [cytosol] + L-carnitine [endoplasmic reticulum]
   Genes: SLC22A5

94. MAR02894, EC 2.3.1.7
   arachidonyl-carnitine + CoA <-> arachidonyl-CoA + L-carnitine  (endoplasmic reticulum)
   Genes: CRAT

95. MAR02896
   L-carnitine [cytosol] + ocosatetraenoylcarnitine [endoplasmic reticulum] <-> L-carnitine [endoplasmic reticulum] + ocosatetraenoylcarnitine [cytosol]
   Genes: SLC22A5

96. MAR02897, EC 2.3.1.7
   (7Z,10Z,13Z,16Z)-docosatetraenoyl-CoA + L-carnitine <-> CoA + ocosatetraenoylcarnitine  (endoplasmic reticulum)
   Genes: CRAT

97. MAR02898
   (4Z,7Z,10Z,13Z,16Z)-docosapentaenoylcarnitine [cytosol] + L-carnitine [endoplasmic reticulum] <-> (4Z,7Z,10Z,13Z,16Z)-docosapentaenoylcarnitine [endoplasmic reticulum] + L-carnitine [cytosol]
   Genes: SLC22A5

98. MAR02899, EC 2.3.1.7
   (4Z,7Z,10Z,13Z,16Z)-docosapentaenoyl-CoA + L-carnitine <-> (4Z,7Z,10Z,13Z,16Z)-docosapentaenoylcarnitine + CoA  (endoplasmic reticulum)
   Genes: CRAT

99. MAR02900
   eicosadienoylcarnitine [endoplasmic reticulum] + L-carnitine [cytosol] <-> eicosadienoylcarnitine [cytosol] + L-carnitine [endoplasmic reticulum]
   Genes: SLC22A5

100. MAR02901, EC 2.3.1.7
   (11Z,14Z)-eicosadienoyl-CoA + L-carnitine <-> CoA + eicosadienoylcarnitine  (endoplasmic reticulum)
   Genes: CRAT

101. MAR02902
   (13Z,16Z)-docosadienoylcarnitine [cytosol] + L-carnitine [endoplasmic reticulum] <-> (13Z,16Z)-docosadienoylcarnitine [endoplasmic reticulum] + L-carnitine [cytosol]
   Genes: SLC22A5

102. MAR02903, EC 2.3.1.7
   (13Z,16Z)-docosadienoyl-CoA + L-carnitine <-> (13Z,16Z)-docosadienoylcarnitine + CoA + H+  (endoplasmic reticulum)
   Genes: CRAT

103. MAR02904
   10,13,16-docosatrienoylcarnitine [cytosol] + L-carnitine [endoplasmic reticulum] <-> 10,13,16-docosatrienoylcarnitine [endoplasmic reticulum] + L-carnitine [cytosol]
   Genes: SLC22A5

104. MAR02905, EC 2.3.1.7
   10,13,16-docosatrienoyl-CoA + L-carnitine <-> 10,13,16-docosatrienoylcarnitine + CoA  (endoplasmic reticulum)
   Genes: CRAT

105. MAR02906, EC 2.3.1.21
   CoA + tricosanoylcarnitine <-> L-carnitine + tricosanoyl-CoA  (cytosol)
   Genes: CPT1A or CPT1C or CPT1B

106. MAR02907
   L-carnitine [cytosol] + tricosanoylcarnitine [endoplasmic reticulum] <-> L-carnitine [endoplasmic reticulum] + tricosanoylcarnitine [cytosol]
   Genes: SLC22A5

107. MAR02908, EC 2.3.1.7
   CoA + tricosanoylcarnitine <-> L-carnitine + tricosanoyl-CoA  (endoplasmic reticulum)
   Genes: CRAT

108. MAR02910
   L-carnitine [cytosol] + tetracosanoylcarnitine [endoplasmic reticulum] <-> L-carnitine [endoplasmic reticulum] + tetracosanoylcarnitine [cytosol]
   Genes: SLC22A5

109. MAR02911, EC 2.3.1.7
   CoA + tetracosanoylcarnitine <-> L-carnitine + tetracosanoyl-CoA  (endoplasmic reticulum)
   Genes: CRAT

110. MAR02913
   (15Z)-tetracosenoylcarnitine [cytosol] + L-carnitine [endoplasmic reticulum] <-> (15Z)-tetracosenoylcarnitine [endoplasmic reticulum] + L-carnitine [cytosol]
   Genes: SLC22A5

111. MAR02914, EC 2.3.1.7
   (15Z)-tetracosenoyl-CoA + L-carnitine <-> (15Z)-tetracosenoylcarnitine + CoA  (endoplasmic reticulum)
   Genes: CRAT

112. MAR02909, EC 2.3.1.21
   CoA + tetracosanoylcarnitine <-> L-carnitine + tetracosanoyl-CoA  (cytosol)
   Genes: CPT1A or CPT1C or CPT1B

113. MAR02912, EC 2.3.1.21
   (15Z)-tetracosenoyl-CoA + L-carnitine <-> (15Z)-tetracosenoylcarnitine + CoA  (cytosol)
   Genes: CPT1A or CPT1C or CPT1B

114. MAR02915, EC 2.3.1.21
   CoA + hexacosanoylcarnitine <-> hexacosanoyl-CoA + L-carnitine  (cytosol)
   Genes: CPT1A or CPT1C or CPT1B

115. MAR02916
   hexacosanoylcarnitine [endoplasmic reticulum] + L-carnitine [cytosol] <-> hexacosanoylcarnitine [cytosol] + L-carnitine [endoplasmic reticulum]
   Genes: SLC22A5

116. MAR02917, EC 2.3.1.7
   CoA + hexacosanoylcarnitine <-> hexacosanoyl-CoA + L-carnitine  (endoplasmic reticulum)
   Genes: CRAT

117. MAR02919
   hexacosenoylcarnitine [endoplasmic reticulum] + L-carnitine [cytosol] <-> hexacosenoylcarnitine [cytosol] + L-carnitine [endoplasmic reticulum]
   Genes: SLC22A5

118. MAR02918, EC 2.3.1.21
   CoA + hexacosenoylcarnitine <-> hexacosenoyl-CoA + L-carnitine  (cytosol)
   Genes: CPT1A or CPT1C or CPT1B

119. MAR02921, EC 2.3.1.21
   (9Z,12Z,15Z,18Z,21Z)-tetracosapentaenoyl-CoA + L-carnitine <-> (9Z,12Z,15Z,18Z,21Z)-tetracosapentaenoylcarnitine + CoA  (cytosol)
   Genes: CPT1A or CPT1C or CPT1B

120. MAR02922
   (9Z,12Z,15Z,18Z,21Z)-tetracosapentaenoylcarnitine [cytosol] + L-carnitine [endoplasmic reticulum] <-> (9Z,12Z,15Z,18Z,21Z)-tetracosapentaenoylcarnitine [endoplasmic reticulum] + L-carnitine [cytosol]
   Genes: SLC22A5

121. MAR02923, EC 2.3.1.7
   (9Z,12Z,15Z,18Z,21Z)-tetracosapentaenoyl-CoA + L-carnitine <-> (9Z,12Z,15Z,18Z,21Z)-tetracosapentaenoylcarnitine + CoA  (endoplasmic reticulum)
   Genes: CRAT

122. MAR02924, EC 2.3.1.21
   (9Z,12Z,15Z,18Z)-tetracosatetraenoyl-CoA + L-carnitine <-> (9Z,12Z,15Z,18Z)-tetracosatetraenoylcarnitine + CoA  (cytosol)
   Genes: CPT1A or CPT1C or CPT1B

123. MAR02925
   (9Z,12Z,15Z,18Z)-tetracosatetraenoylcarnitine [cytosol] + L-carnitine [endoplasmic reticulum] <-> (9Z,12Z,15Z,18Z)-tetracosatetraenoylcarnitine [endoplasmic reticulum] + L-carnitine [cytosol]
   Genes: SLC22A5

124. MAR02926, EC 2.3.1.7
   (9Z,12Z,15Z,18Z)-tetracosatetraenoyl-CoA + L-carnitine <-> (9Z,12Z,15Z,18Z)-tetracosatetraenoylcarnitine + CoA  (endoplasmic reticulum)
   Genes: CRAT

125. MAR02927, EC 2.3.1.21
   (6Z,9Z,12Z,15Z,18Z)-tetracosapentaenoyl-CoA + L-carnitine <-> (6Z,9Z,12Z,15Z,18Z)-tetracosapentaenoylcarnitine + CoA  (cytosol)
   Genes: CPT1A or CPT1C or CPT1B

126. MAR02928
   (6Z,9Z,12Z,15Z,18Z)-tetracosapentaenoylcarnitine [cytosol] + L-carnitine [endoplasmic reticulum] <-> (6Z,9Z,12Z,15Z,18Z)-tetracosapentaenoylcarnitine [endoplasmic reticulum] + L-carnitine [cytosol]
   Genes: SLC22A5

127. MAR02929, EC 2.3.1.7
   (6Z,9Z,12Z,15Z,18Z)-tetracosapentaenoyl-CoA + L-carnitine <-> (6Z,9Z,12Z,15Z,18Z)-tetracosapentaenoylcarnitine + CoA  (endoplasmic reticulum)
   Genes: CRAT

128. MAR02930, EC 2.3.1.21
   (6Z,9Z,12Z,15Z,18Z,21Z)-tetracosahexaenoyl-CoA + L-carnitine <-> (6Z,9Z,12Z,15Z,18Z,21Z)-tetracosahexaenoylcarnitine + CoA  (cytosol)
   Genes: CPT1A or CPT1C or CPT1B

129. MAR02931
   (6Z,9Z,12Z,15Z,18Z,21Z)-tetracosahexaenoylcarnitine [cytosol] + L-carnitine [endoplasmic reticulum] <-> (6Z,9Z,12Z,15Z,18Z,21Z)-tetracosahexaenoylcarnitine [endoplasmic reticulum] + L-carnitine [cytosol]
   Genes: SLC22A5

130. MAR02932, EC 2.3.1.7
   (6Z,9Z,12Z,15Z,18Z,21Z)-tetracosahexaenoyl-CoA + L-carnitine <-> (6Z,9Z,12Z,15Z,18Z,21Z)-tetracosahexaenoylcarnitine + CoA  (endoplasmic reticulum)
   Genes: CRAT

131. MAR02920, EC 2.3.1.7
   CoA + hexacosenoylcarnitine <-> hexacosenoyl-CoA + L-carnitine  (endoplasmic reticulum)
   Genes: CRAT

Genes: SLC22A5, CRAT, SLC25A20, SLC25A29, CPT1A, CPT1C, CPT1B